MetaCyc:sucrose degradation II (sucrose synthase) in an organism or community that the file does not name
Subsystem of Model Exported from COBRA Toolbox (emilpaulitz/PCM), a genome-scale metabolic model of an organism or community that the file does not name. It holds 3 reactions and 6 genes.

1. alpha-D-Glucose 6-phosphate ketol-isomerase, EC 5.3.1.9
   alpha-D-Glucose 6-phosphate ⇌ D-Fructose 6-phosphate  (chloroplast)
   Genes: LOC115709294 or LOC115711259 or lcl_NC_044370.1_prot_XP_030495459.1_2503

2. ATP:D-fructose 6-phosphotransferase, EC 2.7.1.1, 2.7.1.4
   Adenosine 5-triphosphate + H+, proton + beta-D-Fructose ⇌ Adenosine 5-diphosphate + D-Fructose 6-phosphate  (chloroplast)
   Genes: LOC115722911 or lcl_NC_044376.1_prot_XP_030508142.1_2135

3. Phosphoglucomutase, EC 5.4.2.2
   beta-D-glucose 6-phosphate ⇌ Glucose 1-phosphate  (chloroplast)
   Genes: lcl_NC_044373.1_prot_XP_030496986.1_248

Genes: LOC115709294, LOC115711259, lcl_NC_044370.1_prot_XP_030495459.1_2503, lcl_NC_044373.1_prot_XP_030496986.1_248, LOC115722911, lcl_NC_044376.1_prot_XP_030508142.1_2135